bin_003 (David-Lee86/min-com-choc): siroheme biosynthesis
Organism: an organism or community that the file does not name
4 reactions and 4 genes.

1. S-adenosyl-L-methionine:uroporphyrinogen-III C-methyltransferase
   S-adenosyl-L-methionine + uroporphyrinogen-III -> H+ + S-adenosyl-L-homocysteine + precorrin-1  (cytosol)

2. S-adenosyl-L-methionine:precorrin-1 C-methyltransferase
   S-adenosyl-L-methionine + precorrin-1 -> S-adenosyl-L-homocysteine + precorrin-2  (cytosol)

3. S-Adenosyl-L-methionine:uroporphyrin-III C-methyltransferase
   precorrin-2 + NAD+ -> 2 H+ + sirohydrochlorin + NADH  (cytosol)
   Genes: (bin_003_contig11_174920_175630_-) or (bin_003_contig11_175591_176283_-) or (bin_003_contig3_218950_219771_-) or (bin_003_contig6_280190_281605_+)

4. S-Adenosyl-L-methionine:uroporphyrin-III C-methyltransferase
   sirohydrochlorin + Fe2+ -> 2 H+ + siroheme  (cytosol)
   Genes: (bin_003_contig11_175591_176283_-) or (bin_003_contig11_174920_175630_-) or (bin_003_contig3_218950_219771_-) or (bin_003_contig6_280190_281605_+)